Cardiolipin Biosynthesis CL(8:0/14:0/i-14:0/23:0) (SMP0230376)

Organism: Homo sapiens
Category: Metabolite Pathway / Metabolic

Description
Cardiolipin (CL) is an important component of the inner mitochondrial membrane where it constitutes about 20% of the total lipid composition. It is essential for the optimal function of numerous enzymes that are involved in mitochondrial energy metabolism (Wikipedia). Cardiolipin biosynthesis occurs mainly in the mitochondria, but there also exists an alternative synthesis route for CDP-diacylglycerol that takes place in the endoplasmic reticulum. This second route may supplement this pathway. All membrane-localized enzymes are coloured dark green in the image. First, dihydroxyacetone phosphate (or glycerone phosphate) from glycolysis is used by the cytosolic enzyme glycerol-3-phosphate dehydrogenase [NAD(+)] to synthesize sn-glycerol 3-phosphate. Second, the mitochondrial outer membrane enzyme glycerol-3-phosphate acyltransferase esterifies an acyl-group to the sn-1 position of sn-glycerol 3-phosphate to form 1-acyl-sn-glycerol 3-phosphate (lysophosphatidic acid or LPA). Third, the enzyme 1-acyl-sn-glycerol-3-phosphate acyltransferase converts LPA into phosphatidic acid (PA or 1,2-diacyl-sn-glycerol 3-phosphate) by esterifying an acyl-group to the sn-2 position of the glycerol backbone. PA is then transferred to the inner mitochondrial membrane to continue cardiolipin synthesis. Fourth, magnesium-dependent phosphatidate cytidylyltransferase catalyzes the conversion of PA into CDP-diacylglycerol. Fifth, CDP-diacylglycerol--glycerol-3-phosphate 3-phosphatidyltransferase synthesizes phosphatidylglycerophosphate (PGP). Sixth, phosphatidylglycerophosphatase and protein-tyrosine phosphatase dephosphorylates PGP to form phosphatidylglycerol (PG). Last, cardiolipin synthase catalyzes the synthesis of cardiolipin by transferring a phosphatidyl group from a second CDP-diacylglycerol to PG. It requires a divalent metal cation cofactor.

Reactions among these elements
1. Dihydroxyacetone phosphate + NADH => Glycerol 3-phosphate + NAD; enzyme: Glycerol-3-phosphate dehydrogenase [NAD(+)], cytoplasmic (GPD1)
2. Octanoyl-CoA + Glycerol 3-phosphate => Coenzyme A + LysoPA(8:0/0:0); enzyme: Glycerol-3-phosphate acyltransferase (GPAM)
3. LysoPA(8:0/0:0) + Tetradecanoyl-CoA  => Coenzyme A + PA(8:0/14:0); enzyme: 1-Acyl-sn-glycerol-3-phosphate acyltransferase epsilon

Proteins
Glycerol-3-phosphate dehydrogenase [NAD(+)], cytoplasmic (GPD1, P21695); 1-Acyl-sn-glycerol-3-phosphate acyltransferase epsilon (AGPAT5, Q9NUQ2); Phosphatidate cytidylyltransferase 2 (CDS2, O95674); CDP-diacylglycerol--glycerol-3-phosphate 3-phosphatidyltransferase, mitochondrial (PGS1, Q32NB8); Phosphatidylglycerophosphatase and protein-tyrosine phosphatase 1 (PTPMT1, Q8WUK0); Cardiolipin synthase (CRLS1, Q9UJA2); Glycerol-3-phosphate acyltransferase

Genes in the diagram
GPAM

Metabolites
Coenzyme A; Cytidine monophosphate; Cytidine triphosphate; Dihydroxyacetone phosphate; Glycerol 3-phosphate; Hydrogen Ion; LysoPA(8:0/0:0); NAD; NADH; Octanoyl-CoA; PA(8:0/14:0); PG(16:0/16:0); Phosphate; Pyrophosphate; Tetradecanoyl-CoA ; Water

References
PMID 16678169, PMID 21173190, PMID 22409430, PMID 18238778, PMID 16460752, PMID 24549054, PMID 7772607, PMID 14702039, PMID 17974005